A KEGG organism pathway
Organism: Vreelandella piezotolerans (Prokaryotes > Bacteria > other Gammaproteobacteria > Vreelandella)
Genes are placed on KEGG's reference pathway by orthology. The organism may not use every step.

Reaction sequence 1:
1) Acetyl-[acyl-carrier protein] + Malonyl-[acyl-carrier protein] => Acetoacetyl-[acp]. Acetyl-[acyl-carrier protein] + Malonyl-[acyl-carrier protein] <=> Acetoacetyl-[acp] + CO2 + Acyl-carrier protein (R04355, EC 2.3.1.179, 2.3.1.41). Catalysed by 3-oxoacyl-[acyl-carrier-protein] synthase I: fabB (GYM47_00730); 3-oxoacyl-[acyl-carrier-protein] synthase II: fabF (GYM47_10375), fabF (GYM47_13665).
2) Acetoacetyl-[acp] => (3R)-3-Hydroxybutanoyl-[acyl-carrier protein]. (3R)-3-Hydroxybutanoyl-[acyl-carrier protein] + NADP+ <=> Acetoacetyl-[acp] + NADPH + H+ (R04533, EC 1.1.1.100). Catalysed by 3-oxoacyl-[acyl-carrier protein] reductase: GYM47_09330, fabG (GYM47_10385), GYM47_17295.
3) (3R)-3-Hydroxybutanoyl-[acyl-carrier protein] => But-2-enoyl-[acyl-carrier protein]. (3R)-3-Hydroxybutanoyl-[acyl-carrier protein] <=> But-2-enoyl-[acyl-carrier protein] + H2O (R04428, EC 4.2.1.59). Catalysed by 3-hydroxyacyl-[acyl-carrier protein] dehydratase / trans-2-decenoyl-[acyl-carrier protein] isomerase: fabA (GYM47_00735); 3-hydroxyacyl-[acyl-carrier-protein] dehydratase: fabZ (GYM47_02735).
4) But-2-enoyl-[acyl-carrier protein] => Butyryl-[acp]. Butyryl-[acp] + NAD+ <=> But-2-enoyl-[acyl-carrier protein] + NADH + H+ (R04429, EC 1.3.1.9). Catalysed by enoyl-[acyl-carrier protein] reductase / trans-2-enoyl-CoA reductase (NAD+): GYM47_12785.
5) Butyryl-[acp] + Malonyl-[acyl-carrier protein] => 3-Oxohexanoyl-[acp]. Butyryl-[acp] + Malonyl-[acyl-carrier protein] <=> 3-Oxohexanoyl-[acp] + CO2 + Acyl-carrier protein (R04952, EC 2.3.1.179, 2.3.1.41). Catalysed by 3-oxoacyl-[acyl-carrier-protein] synthase I: fabB; 3-oxoacyl-[acyl-carrier-protein] synthase II: fabF.
6) 3-Oxohexanoyl-[acp] => (3R)-3-Hydroxyhexanoyl-[acyl-carrier protein]. (3R)-3-Hydroxyhexanoyl-[acyl-carrier protein] + NADP+ <=> 3-Oxohexanoyl-[acp] + NADPH + H+ (R04953, EC 1.1.1.100). Catalysed by 3-oxoacyl-[acyl-carrier protein] reductase: GYM47_09330, fabG, GYM47_17295.
7) (3R)-3-Hydroxyhexanoyl-[acyl-carrier protein] => trans-Hex-2-enoyl-[acp]. (3R)-3-Hydroxyhexanoyl-[acyl-carrier protein] <=> trans-Hex-2-enoyl-[acp] + H2O (R04954, EC 4.2.1.59). Catalysed by 3-hydroxyacyl-[acyl-carrier protein] dehydratase / trans-2-decenoyl-[acyl-carrier protein] isomerase: fabA; 3-hydroxyacyl-[acyl-carrier-protein] dehydratase: fabZ.
8) trans-Hex-2-enoyl-[acp] => Hexanoyl-[acp]. Hexanoyl-[acp] + NAD+ <=> trans-Hex-2-enoyl-[acp] + NADH + H+ (R04955, EC 1.3.1.9). Catalysed by enoyl-[acyl-carrier protein] reductase / trans-2-enoyl-CoA reductase (NAD+): GYM47_12785.
9) Hexanoyl-[acp] + Malonyl-[acyl-carrier protein] => 3-Oxooctanoyl-[acp]. Hexanoyl-[acp] + Malonyl-[acyl-carrier protein] <=> 3-Oxooctanoyl-[acp] + CO2 + Acyl-carrier protein (R04957, EC 2.3.1.179, 2.3.1.41). Catalysed by 3-oxoacyl-[acyl-carrier-protein] synthase I: fabB; 3-oxoacyl-[acyl-carrier-protein] synthase II: fabF.
10) 3-Oxooctanoyl-[acp] => (3R)-3-Hydroxyoctanoyl-[acyl-carrier protein]. (3R)-3-Hydroxyoctanoyl-[acyl-carrier protein] + NADP+ <=> 3-Oxooctanoyl-[acp] + NADPH + H+ (R04536, EC 1.1.1.100). Catalysed by 3-oxoacyl-[acyl-carrier protein] reductase: GYM47_09330, fabG, GYM47_17295.
11) (3R)-3-Hydroxyoctanoyl-[acyl-carrier protein] => trans-Oct-2-enoyl-[acp]. (3R)-3-Hydroxyoctanoyl-[acyl-carrier protein] <=> trans-Oct-2-enoyl-[acp] + H2O (R04537, EC 4.2.1.59). Catalysed by 3-hydroxyacyl-[acyl-carrier protein] dehydratase / trans-2-decenoyl-[acyl-carrier protein] isomerase: fabA; 3-hydroxyacyl-[acyl-carrier-protein] dehydratase: fabZ.
12) trans-Oct-2-enoyl-[acp] => Octanoyl-[acp]. Octanoyl-[acp] + NAD+ <=> trans-Oct-2-enoyl-[acp] + NADH + H+ (R04958, EC 1.3.1.9). Catalysed by enoyl-[acyl-carrier protein] reductase / trans-2-enoyl-CoA reductase (NAD+): GYM47_12785.
13) Octanoyl-[acp] + Malonyl-[acyl-carrier protein] => 3-Oxodecanoyl-[acp]. Octanoyl-[acp] + Malonyl-[acyl-carrier protein] <=> 3-Oxodecanoyl-[acp] + CO2 + Acyl-carrier protein (R04960, EC 2.3.1.179, 2.3.1.41). Catalysed by 3-oxoacyl-[acyl-carrier-protein] synthase I: fabB; 3-oxoacyl-[acyl-carrier-protein] synthase II: fabF.
14) 3-Oxodecanoyl-[acp] => (3R)-3-Hydroxydecanoyl-[acyl-carrier protein]. (3R)-3-Hydroxydecanoyl-[acyl-carrier protein] + NADP+ <=> 3-Oxodecanoyl-[acp] + NADPH (R04534, EC 1.1.1.100). Catalysed by 3-oxoacyl-[acyl-carrier protein] reductase: GYM47_09330, fabG, GYM47_17295.
15) (3R)-3-Hydroxydecanoyl-[acyl-carrier protein] => trans-Dec-2-enoyl-[acp]. (3R)-3-Hydroxydecanoyl-[acyl-carrier protein] <=> trans-Dec-2-enoyl-[acp] + H2O (R04535, EC 4.2.1.59). Catalysed by 3-hydroxyacyl-[acyl-carrier protein] dehydratase / trans-2-decenoyl-[acyl-carrier protein] isomerase: fabA; 3-hydroxyacyl-[acyl-carrier-protein] dehydratase: fabZ.
16) trans-Dec-2-enoyl-[acp] => Decanoyl-[acp]. Decanoyl-[acp] + NAD+ <=> trans-Dec-2-enoyl-[acp] + NADH + H+ (R04961, EC 1.3.1.9). Catalysed by enoyl-[acyl-carrier protein] reductase / trans-2-enoyl-CoA reductase (NAD+): GYM47_12785.
17) Decanoyl-[acp] + Malonyl-[acyl-carrier protein] => 3-Oxododecanoyl-[acp]. Decanoyl-[acp] + Malonyl-[acyl-carrier protein] <=> 3-Oxododecanoyl-[acp] + CO2 + Acyl-carrier protein (R04963, EC 2.3.1.179, 2.3.1.41). Catalysed by 3-oxoacyl-[acyl-carrier-protein] synthase I: fabB; 3-oxoacyl-[acyl-carrier-protein] synthase II: fabF.
18) 3-Oxododecanoyl-[acp] => (3R)-3-Hydroxydodecanoyl-[acyl-carrier protein]. (3R)-3-Hydroxydodecanoyl-[acyl-carrier protein] + NADP+ <=> 3-Oxododecanoyl-[acp] + NADPH + H+ (R04964, EC 1.1.1.100). Catalysed by 3-oxoacyl-[acyl-carrier protein] reductase: GYM47_09330, fabG, GYM47_17295.
19) (3R)-3-Hydroxydodecanoyl-[acyl-carrier protein] => trans-Dodec-2-enoyl-[acp]. (3R)-3-Hydroxydodecanoyl-[acyl-carrier protein] <=> trans-Dodec-2-enoyl-[acp] + H2O (R04965, EC 4.2.1.59). Catalysed by 3-hydroxyacyl-[acyl-carrier protein] dehydratase / trans-2-decenoyl-[acyl-carrier protein] isomerase: fabA; 3-hydroxyacyl-[acyl-carrier-protein] dehydratase: fabZ.
20) trans-Dodec-2-enoyl-[acp] => Dodecanoyl-[acyl-carrier protein]. Dodecanoyl-[acyl-carrier protein] + NAD+ <=> trans-Dodec-2-enoyl-[acp] + NADH + H+ (R04724, EC 1.3.1.9). Catalysed by enoyl-[acyl-carrier protein] reductase / trans-2-enoyl-CoA reductase (NAD+): GYM47_12785.
21) Dodecanoyl-[acyl-carrier protein] + Malonyl-[acyl-carrier protein] => 3-Oxotetradecanoyl-[acp]. Dodecanoyl-[acyl-carrier protein] + Malonyl-[acyl-carrier protein] <=> 3-Oxotetradecanoyl-[acp] + CO2 + Acyl-carrier protein (R04726, EC 2.3.1.179, 2.3.1.41). Catalysed by 3-oxoacyl-[acyl-carrier-protein] synthase I: fabB; 3-oxoacyl-[acyl-carrier-protein] synthase II: fabF.
22) 3-Oxotetradecanoyl-[acp] => (3R)-3-Hydroxytetradecanoyl-[acyl-carrier protein]. (3R)-3-Hydroxytetradecanoyl-[acyl-carrier protein] + NADP+ <=> 3-Oxotetradecanoyl-[acp] + NADPH + H+ (R04566, EC 1.1.1.100). Catalysed by 3-oxoacyl-[acyl-carrier protein] reductase: GYM47_09330, fabG, GYM47_17295.
23) (3R)-3-Hydroxytetradecanoyl-[acyl-carrier protein] => trans-Tetradec-2-enoyl-[acp]. (3R)-3-Hydroxytetradecanoyl-[acyl-carrier protein] <=> trans-Tetradec-2-enoyl-[acp] + H2O (R04568, EC 4.2.1.59). Catalysed by 3-hydroxyacyl-[acyl-carrier protein] dehydratase / trans-2-decenoyl-[acyl-carrier protein] isomerase: fabA; 3-hydroxyacyl-[acyl-carrier-protein] dehydratase: fabZ.
24) trans-Tetradec-2-enoyl-[acp] => Tetradecanoyl-[acp]. Tetradecanoyl-[acp] + NAD+ <=> trans-Tetradec-2-enoyl-[acp] + NADH + H+ (R04966, EC 1.3.1.9). Catalysed by enoyl-[acyl-carrier protein] reductase / trans-2-enoyl-CoA reductase (NAD+): GYM47_12785.
25) Tetradecanoyl-[acp] + Malonyl-[acyl-carrier protein] => 3-Oxohexadecanoyl-[acp]. Tetradecanoyl-[acp] + Malonyl-[acyl-carrier protein] <=> 3-Oxohexadecanoyl-[acp] + CO2 + Acyl-carrier protein (R04968, EC 2.3.1.179, 2.3.1.41). Catalysed by 3-oxoacyl-[acyl-carrier-protein] synthase I: fabB; 3-oxoacyl-[acyl-carrier-protein] synthase II: fabF.
26) 3-Oxohexadecanoyl-[acp] => (3R)-3-Hydroxypalmitoyl-[acyl-carrier protein]. (3R)-3-Hydroxypalmitoyl-[acyl-carrier protein] + NADP+ <=> 3-Oxohexadecanoyl-[acp] + NADPH + H+ (R04543, EC 1.1.1.100). Catalysed by 3-oxoacyl-[acyl-carrier protein] reductase: GYM47_09330, fabG, GYM47_17295.
27) (3R)-3-Hydroxypalmitoyl-[acyl-carrier protein] => trans-Hexadec-2-enoyl-[acp]. (3R)-3-Hydroxypalmitoyl-[acyl-carrier protein] <=> trans-Hexadec-2-enoyl-[acp] + H2O (R04544, EC 4.2.1.59). Catalysed by 3-hydroxyacyl-[acyl-carrier protein] dehydratase / trans-2-decenoyl-[acyl-carrier protein] isomerase: fabA; 3-hydroxyacyl-[acyl-carrier-protein] dehydratase: fabZ.
28) trans-Hexadec-2-enoyl-[acp] => Hexadecanoyl-[acp]. Hexadecanoyl-[acp] + NAD+ <=> trans-Hexadec-2-enoyl-[acp] + NADH + H+ (R04969, EC 1.3.1.9). Catalysed by enoyl-[acyl-carrier protein] reductase / trans-2-enoyl-CoA reductase (NAD+): GYM47_12785.

Reaction sequence 2:
1) Palmitoyl-CoA => trans-Hexadec-2-enoyl-CoA. Palmitoyl-CoA + FAD <=> trans-Hexadec-2-enoyl-CoA + FADH2 (R01279, EC 1.3.8.8, 1.3.99.-). Catalysed by long-chain-acyl-CoA dehydrogenase: GYM47_06565; acyl-CoA dehydrogenase: GYM47_09760.
2) trans-Hexadec-2-enoyl-CoA <=> (S)-3-Hydroxyhexadecanoyl-CoA. (S)-3-Hydroxyhexadecanoyl-CoA <=> trans-Hexadec-2-enoyl-CoA + H2O (R04738, EC 4.2.1.17). Catalysed by 3-hydroxyacyl-CoA dehydrogenase / enoyl-CoA hydratase / 3-hydroxybutyryl-CoA epimerase / enoyl-CoA isomerase: fadB (GYM47_06610).
3) (S)-3-Hydroxyhexadecanoyl-CoA <=> 3-Oxopalmitoyl-CoA. (S)-3-Hydroxyhexadecanoyl-CoA + NAD+ <=> 3-Oxopalmitoyl-CoA + NADH + H+ (R04737, EC 1.1.1.35). Catalysed by 3-hydroxyacyl-CoA dehydrogenase / enoyl-CoA hydratase / 3-hydroxybutyryl-CoA epimerase / enoyl-CoA isomerase: fadB; 3-hydroxyacyl-CoA dehydrogenase: GYM47_08340.
4) 3-Oxopalmitoyl-CoA <=> Tetradecanoyl-CoA + Acetyl-CoA. Tetradecanoyl-CoA + Acetyl-CoA <=> CoA + 3-Oxopalmitoyl-CoA (R03991, EC 2.3.1.16). Catalysed by acetyl-CoA acyltransferase: fadA (GYM47_06615).
5) Tetradecanoyl-CoA => trans-Tetradec-2-enoyl-CoA. Tetradecanoyl-CoA + FAD <=> trans-Tetradec-2-enoyl-CoA + FADH2 (R03990, EC 1.3.8.8, 1.3.99.-). Catalysed by long-chain-acyl-CoA dehydrogenase: GYM47_06565; acyl-CoA dehydrogenase: GYM47_09760.
6) trans-Tetradec-2-enoyl-CoA <=> (S)-3-Hydroxytetradecanoyl-CoA. (S)-3-Hydroxytetradecanoyl-CoA <=> trans-Tetradec-2-enoyl-CoA + H2O (R04740, EC 4.2.1.17). Catalysed by 3-hydroxyacyl-CoA dehydrogenase / enoyl-CoA hydratase / 3-hydroxybutyryl-CoA epimerase / enoyl-CoA isomerase: fadB.
7) (S)-3-Hydroxytetradecanoyl-CoA <=> 3-Oxotetradecanoyl-CoA. (S)-3-Hydroxytetradecanoyl-CoA + NAD+ <=> 3-Oxotetradecanoyl-CoA + NADH (R04739, EC 1.1.1.35). Catalysed by 3-hydroxyacyl-CoA dehydrogenase / enoyl-CoA hydratase / 3-hydroxybutyryl-CoA epimerase / enoyl-CoA isomerase: fadB; 3-hydroxyacyl-CoA dehydrogenase: GYM47_08340.
8) 3-Oxotetradecanoyl-CoA <=> Lauroyl-CoA + Acetyl-CoA. Lauroyl-CoA + Acetyl-CoA <=> CoA + 3-Oxotetradecanoyl-CoA (R03858, EC 2.3.1.16). Catalysed by acetyl-CoA acyltransferase: fadA.
9) Lauroyl-CoA => 2-trans-Dodecenoyl-CoA. Lauroyl-CoA + FAD <=> 2-trans-Dodecenoyl-CoA + FADH2 (R03857, EC 1.3.8.8, 1.3.99.-). Catalysed by long-chain-acyl-CoA dehydrogenase: GYM47_06565; acyl-CoA dehydrogenase: GYM47_09760.
10) 2-trans-Dodecenoyl-CoA <=> (S)-3-Hydroxydodecanoyl-CoA. (S)-3-Hydroxydodecanoyl-CoA <=> 2-trans-Dodecenoyl-CoA + H2O (R04170, EC 4.2.1.17). Catalysed by 3-hydroxyacyl-CoA dehydrogenase / enoyl-CoA hydratase / 3-hydroxybutyryl-CoA epimerase / enoyl-CoA isomerase: fadB.
11) (S)-3-Hydroxydodecanoyl-CoA <=> 3-Oxododecanoyl-CoA. (S)-3-Hydroxydodecanoyl-CoA + NAD+ <=> 3-Oxododecanoyl-CoA + NADH + H+ (R04741, EC 1.1.1.35). Catalysed by 3-hydroxyacyl-CoA dehydrogenase / enoyl-CoA hydratase / 3-hydroxybutyryl-CoA epimerase / enoyl-CoA isomerase: fadB; 3-hydroxyacyl-CoA dehydrogenase: GYM47_08340.
12) 3-Oxododecanoyl-CoA <=> Decanoyl-CoA + Acetyl-CoA. Decanoyl-CoA + Acetyl-CoA <=> CoA + 3-Oxododecanoyl-CoA (R04742, EC 2.3.1.16). Catalysed by acetyl-CoA acyltransferase: fadA.
13) Decanoyl-CoA => trans-Dec-2-enoyl-CoA. Decanoyl-CoA + FAD <=> trans-Dec-2-enoyl-CoA + FADH2 (R04754, EC 1.3.8.8, 1.3.99.-). Catalysed by long-chain-acyl-CoA dehydrogenase: GYM47_06565; acyl-CoA dehydrogenase: GYM47_09760.
14) trans-Dec-2-enoyl-CoA <=> (S)-Hydroxydecanoyl-CoA. (S)-Hydroxydecanoyl-CoA <=> trans-Dec-2-enoyl-CoA + H2O (R04744, EC 4.2.1.17). Catalysed by 3-hydroxyacyl-CoA dehydrogenase / enoyl-CoA hydratase / 3-hydroxybutyryl-CoA epimerase / enoyl-CoA isomerase: fadB.
15) (S)-Hydroxydecanoyl-CoA <=> 3-Oxodecanoyl-CoA. (S)-Hydroxydecanoyl-CoA + NAD+ <=> 3-Oxodecanoyl-CoA + NADH + H+ (R04743, EC 1.1.1.35). Catalysed by 3-hydroxyacyl-CoA dehydrogenase: GYM47_08340.
16) 3-Oxodecanoyl-CoA <=> Octanoyl-CoA + Acetyl-CoA. Octanoyl-CoA + Acetyl-CoA <=> CoA + 3-Oxodecanoyl-CoA (R03778, EC 2.3.1.16). Catalysed by acetyl-CoA acyltransferase: fadA.
17) Octanoyl-CoA => trans-Oct-2-enoyl-CoA. Octanoyl-CoA + FAD <=> trans-Oct-2-enoyl-CoA + FADH2 (R03777, EC 1.3.8.8, 1.3.99.-). Catalysed by long-chain-acyl-CoA dehydrogenase: GYM47_06565; acyl-CoA dehydrogenase: GYM47_09760.
18) trans-Oct-2-enoyl-CoA <=> (S)-3-Hydroxyoctanoyl-CoA. (S)-3-Hydroxyoctanoyl-CoA <=> trans-Oct-2-enoyl-CoA + H2O (R04746, EC 4.2.1.17). Catalysed by 3-hydroxyacyl-CoA dehydrogenase / enoyl-CoA hydratase / 3-hydroxybutyryl-CoA epimerase / enoyl-CoA isomerase: fadB.
19) (S)-3-Hydroxyoctanoyl-CoA <=> 3-Oxooctanoyl-CoA. (S)-3-Hydroxyoctanoyl-CoA + NAD+ <=> 3-Oxooctanoyl-CoA + NADH + H+ (R04745, EC 1.1.1.35). Catalysed by 3-hydroxyacyl-CoA dehydrogenase / enoyl-CoA hydratase / 3-hydroxybutyryl-CoA epimerase / enoyl-CoA isomerase: fadB; 3-hydroxyacyl-CoA dehydrogenase: GYM47_08340.
20) 3-Oxooctanoyl-CoA <=> Hexanoyl-CoA + Acetyl-CoA. Hexanoyl-CoA + Acetyl-CoA <=> CoA + 3-Oxooctanoyl-CoA (R04747, EC 2.3.1.16). Catalysed by acetyl-CoA acyltransferase: fadA.
21) Hexanoyl-CoA => trans-Hex-2-enoyl-CoA. Hexanoyl-CoA + FAD <=> trans-Hex-2-enoyl-CoA + FADH2 (R04751, EC 1.3.8.8, 1.3.99.-). Catalysed by long-chain-acyl-CoA dehydrogenase: GYM47_06565; acyl-CoA dehydrogenase: GYM47_09760.
22) trans-Hex-2-enoyl-CoA <=> (S)-Hydroxyhexanoyl-CoA. (S)-Hydroxyhexanoyl-CoA <=> trans-Hex-2-enoyl-CoA + H2O (R04749, EC 4.2.1.17). Catalysed by 3-hydroxyacyl-CoA dehydrogenase / enoyl-CoA hydratase / 3-hydroxybutyryl-CoA epimerase / enoyl-CoA isomerase: fadB.
23) (S)-Hydroxyhexanoyl-CoA <=> 3-Oxohexanoyl-CoA. (S)-Hydroxyhexanoyl-CoA + NAD+ <=> 3-Oxohexanoyl-CoA + NADH + H+ (R04748, EC 1.1.1.35). Catalysed by 3-hydroxyacyl-CoA dehydrogenase / enoyl-CoA hydratase / 3-hydroxybutyryl-CoA epimerase / enoyl-CoA isomerase: fadB; 3-hydroxyacyl-CoA dehydrogenase: GYM47_08340.
24) 3-Oxohexanoyl-CoA <=> Butanoyl-CoA + Acetyl-CoA. Acetyl-CoA + Butanoyl-CoA <=> CoA + 3-Oxohexanoyl-CoA (R01177, EC 2.3.1.16, 2.3.1.9). Catalysed by acetyl-CoA C-acetyltransferase: GYM47_01795, GYM47_06465, GYM47_06570; acetyl-CoA acyltransferase: fadA.
25) Butanoyl-CoA <=> Crotonoyl-CoA. Butanoyl-CoA + FAD <=> FADH2 + Crotonoyl-CoA (R01175, EC 1.3.99.-). Catalysed by acyl-CoA dehydrogenase: GYM47_09760.
26) Crotonoyl-CoA <=> (S)-3-Hydroxybutanoyl-CoA. (S)-3-Hydroxybutanoyl-CoA <=> Crotonoyl-CoA + H2O (R03026, EC 4.2.1.17). Catalysed by 3-hydroxyacyl-CoA dehydrogenase / enoyl-CoA hydratase / 3-hydroxybutyryl-CoA epimerase / enoyl-CoA isomerase: fadB.
27) (S)-3-Hydroxybutanoyl-CoA <=> Acetoacetyl-CoA. (S)-3-Hydroxybutanoyl-CoA + NAD+ <=> Acetoacetyl-CoA + NADH + H+ (R01975, EC 1.1.1.35). Catalysed by 3-hydroxyacyl-CoA dehydrogenase / enoyl-CoA hydratase / 3-hydroxybutyryl-CoA epimerase / enoyl-CoA isomerase: fadB; 3-hydroxyacyl-CoA dehydrogenase: GYM47_08340.
28) Acetoacetyl-CoA <=> Acetyl-CoA. 2 Acetyl-CoA <=> CoA + Acetoacetyl-CoA (R00238, EC 2.3.1.16, 2.3.1.9). Catalysed by acetyl-CoA C-acetyltransferase: GYM47_01795, GYM47_06465, GYM47_06570; acetyl-CoA acyltransferase: fadA.

Reaction sequence 3 (genes listed for only part of it):
1) Acetyl-CoA => Malonyl-CoA. ATP + Acetyl-CoA + HCO3- <=> ADP + Orthophosphate + Malonyl-CoA (R00742, EC 6.4.1.2). Catalysed by acetyl-CoA carboxylase, biotin carboxylase subunit: accC (GYM47_09270); acetyl-CoA carboxylase carboxyl transferase subunit alpha: accA (GYM47_02760); acetyl-CoA carboxylase carboxyl transferase subunit beta: GYM47_07620; acetyl-CoA carboxylase biotin carboxyl carrier protein: GYM47_09265.
2) Malonyl-CoA => Malonyl-[acyl-carrier protein]. Malonyl-CoA + Acyl-carrier protein <=> CoA + Malonyl-[acyl-carrier protein] (R01626, EC 2.3.1.39). Catalysed by [acyl-carrier-protein] S-malonyltransferase: fabD (GYM47_10390).
3) From the substrate of step 1: Acetyl-CoA => Acetyl-[acyl-carrier protein]. Reaction R01624. No gene is listed for this step.
4) Acetyl-[acyl-carrier protein] + Malonyl-[acyl-carrier protein] => Acetoacetyl-[acp]. Reaction R04355 (fabB, fabF), as in step 1 of reaction sequence 1.
* Alternative to steps 3-4: Acetyl-CoA + Malonyl-[acyl-carrier protein] => Acetoacetyl-[acp]. Acetyl-CoA + Malonyl-[acyl-carrier protein] <=> Acetoacetyl-[acp] + CoA + CO2 (R10707, EC 2.3.1.180). Catalysed by acetoacetyl-[acyl-carrier protein] synthase: GYM47_14445.

Further reactions:
* Hexadecanoic acid => Palmitoyl-CoA. ATP + Hexadecanoic acid + CoA <=> AMP + Palmitoyl-CoA + Diphosphate (R01280, EC 6.2.1.3). Catalysed by long-chain-fatty-acid---CoA ligase: GYM47_06360, GYM47_08295, GYM47_17950.
* Hexadecanoyl-[acp] => 3-Oxostearoyl-[acp]. Hexadecanoyl-[acp] + Malonyl-[acyl-carrier protein] <=> 3-Oxostearoyl-[acp] + Acyl-carrier protein + CO2 (R07762, EC 2.3.1.179, 2.3.1.41). Catalysed by 3-oxoacyl-[acyl-carrier-protein] synthase I: fabB; 3-oxoacyl-[acyl-carrier-protein] synthase II: fabF.
* 3-Oxostearoyl-[acp] => (3R)-3-Hydroxyoctadecanoyl-[acyl-carrier protein]. 3-Oxostearoyl-[acp] + NADPH + H+ <=> (3R)-3-Hydroxyoctadecanoyl-[acyl-carrier protein] + NADP+ (R07763, EC 1.1.1.100). Catalysed by 3-oxoacyl-[acyl-carrier protein] reductase: GYM47_09330, fabG, GYM47_17295.
* (3R)-3-Hydroxyoctadecanoyl-[acyl-carrier protein] => (2E)-Octadecenoyl-[acp]. (3R)-3-Hydroxyoctadecanoyl-[acyl-carrier protein] <=> (2E)-Octadecenoyl-[acp] + H2O (R07764, EC 2.3.1.-, 4.2.1.-). Catalysed by 3-hydroxyacyl-[acyl-carrier-protein] dehydratase: fabZ.

The pathway described above: Fatty acid metabolism - Vreelandella piezotolerans
KEGG pathway hpiz01212
Class: Pathway map

Modules complete in this genome:
* beta-Oxidation, acyl-CoA synthesis (M00086)
* Fatty acid biosynthesis, initiation (M00082)
* Fatty acid biosynthesis, elongation (M00083)
* beta-Oxidation (M00087)
